Leaf61 (apachecolab/GEM-Generation-Pipeline): Fatty acid synthesis
Organism: an organism or community that the file does not name
34 reactions and 27 genes.

1. 3-hydroxyacyl-[acyl-carrier-protein] dehydratase (n-C8:0) (3HAD80), EC 2.3.1.-, 2.3.1.85, 2.3.1.86, 4.2.1.58, 4.2.1.59, 4.2.1.61
   (R)-3-Hydroxyoctanoyl-[acyl-carrier protein] -> H_2O + Trans-Oct-2-enoyl-[acyl-carrier protein]  (cytosol)
   Genes: WP_026636885.1

2. 3-hydroxyacyl-CoA dehydratase (3-hydroxybutanoyl-CoA) (ECOAH1), EC 4.2.1.150, 4.2.1.17, 4.2.1.55
   (S)-3-Hydroxybutanoyl-CoA <-> Crotonoyl-CoA + H_2O  (cytosol)
   Genes: WP_056139030.1 or WP_056143351.1 or WP_056147194.1 or WP_056148588.1

3. 3-hydroxyacyl-CoA dehydratase (3-hydroxyisobutyryl-CoA) (mitochondria) (ECOAH12), EC 4.2.1.17
   2-Methylprop-2-enoyl-CoA + H_2O -> (S)-3-Hydroxyisobutyryl-CoA  (cytosol)
   Genes: WP_019921254.1 or WP_056137862.1 or WP_056143335.1 or WP_056146869.1 or WP_056146936.1 or WP_056147194.1 or WP_056148588.1

4. 3-hydroxyacyl-CoA dehydratase (3-hydroxyhexanoyl-CoA) (ECOAH2), EC 4.2.1.17, 4.2.1.74
   (S)-3-Hydroxyhexanoyl-CoA <-> H_2O + Trans-Hex-2-enoyl-CoA  (cytosol)
   Genes: WP_056139030.1 or WP_056143351.1 or WP_056147194.1 or WP_056148588.1

5. 3-hydroxyacyl-CoA dehydratase (3-hydroxyoctanoyl-CoA) (ECOAH3), EC 4.2.1.17, 4.2.1.74
   (S)-3-Hydroxyoctanoyl-CoA <-> H_2O + Trans-Oct-2-enoyl-CoA  (cytosol)
   Genes: WP_056139030.1 or WP_056143351.1 or WP_056147194.1 or WP_056148588.1

6. 3-hydroxyacyl-CoA dehydratase (3-hydroxydecanoyl-CoA) (ECOAH4), EC 4.2.1.17, 4.2.1.74
   (S)-3-Hydroxydecanoyl-CoA <-> Trans-Dec-2-enoyl-CoA + H_2O  (cytosol)
   Genes: WP_056139030.1 or WP_056143351.1 or WP_056147194.1 or WP_056148588.1

7. 3-hydroxyacyl-CoA dehydratase (3-hydroxydodecanoyl-CoA) (ECOAH5), EC 4.2.1.17, 4.2.1.74
   (S)-3-Hydroxydodecanoyl-CoA <-> Trans-Dodec-2-enoyl-CoA + H_2O  (cytosol)
   Genes: WP_056139030.1 or WP_056143351.1 or WP_056147194.1 or WP_056148588.1

8. 3-hydroxyacyl-CoA dehydratase (3-hydroxytetradecanoyl-CoA) (ECOAH6), EC 4.2.1.17, 4.2.1.74
   (S)-3-Hydroxytetradecanoyl-CoA <-> H_2O + Trans-Tetradec-2-enoyl-CoA  (cytosol)
   Genes: WP_056139030.1 or WP_056143351.1 or WP_056147194.1 or WP_056148588.1

9. 3-hydroxyacyl-CoA dehydratase (3-hydroxyhexadecanoyl-CoA) (ECOAH7), EC 4.2.1.17, 4.2.1.74
   (S)-3-Hydroxyhexadecanoyl-CoA <-> H_2O + Trans-Hexadec-2-enoyl-CoA  (cytosol)
   Genes: WP_056139030.1 or WP_056143351.1 or WP_056147194.1 or WP_056148588.1

10. Fatty-acid-CoA thioesterase (tetradecanoate) (FACOAE140), EC 3.1.2.2
   H_2O + Tetradecanoyl-CoA (n-C14:0CoA) -> CoA + H+ + Tetradecanoate (n-C14:0)  (cytosol)
   Genes: WP_019923567.1

11. Fatty acid synthase  n C160 (FAS160), EC 2.3.1.85
   3 H+ + Malonyl CoA + 2 NADPH + Tetradecanoate (n-C14:0) -> CO_2 + CoA + H_2O + Hexadecanoate (n-C16:0) + 2 NADP+  (cytosol)
   Genes: WP_019921568.1 or WP_056137390.1

12. Fatty acid synthase  n C180 (FAS180), EC 2.3.1.85
   3 H+ + Hexadecanoate (n-C16:0) + Malonyl CoA + 2 NADPH -> CO_2 + CoA + H_2O + 2 NADP+ + Octadecanoate (n-C18:0)  (cytosol)
   Genes: WP_019921568.1 or WP_056137390.1

13. Acyl-CoA dehydrogenase (hexadecanoyl-CoA) (ACOAD7)
   NAD+ + Palmitoyl-CoA (n-C16:0CoA) <-> H+ + Trans-Hexadec-2-enoyl-CoA + NADH  (cytosol)
   Genes: WP_056139032.1 or WP_056145495.1

14. Enoyl-[acyl-carrier-protein] reductase (NADH) (n-C8:0) (EAR80x), EC 2.3.1.-
   H+ + NADH + Trans-Oct-2-enoyl-[acyl-carrier protein] -> NAD+ + Octanoyl-ACP (n-C8:0ACP)  (cytosol)
   Genes: WP_056138617.1 or WP_056145556.1

15. Enoyl-[acyl-carrier-protein] reductase (NADPH) (n-C8:0) (EAR80y), EC 2.3.1.86
   H+ + NADPH + Trans-Oct-2-enoyl-[acyl-carrier protein] -> NADP+ + Octanoyl-ACP (n-C8:0ACP)  (cytosol)
   Genes: WP_056138617.1 or WP_056145556.1 or WP_056147030.1

16. Acyl-[acyl-carrier-protein] synthetase  (n-C14:1) (AACPS2), EC 6.2.1.20
   Acyl carrier protein + ATP + Tetradecenoate (n-C14:1) -> AMP + Diphosphate + Cis-tetradec-7-enoyl-[acyl-carrier protein] (n-C14:1)  (cytosol)
   Genes: WP_008449912.1 or WP_056142303.1

17. Acyl-CoA dehydrogenase (dodecanoyl-CoA) (ACOAD5)
   Dodecanoyl-CoA (n-C12:0CoA) + NAD+ -> Trans-Dodec-2-enoyl-CoA + H+ + NADH  (cytosol)
   Genes: WP_056145495.1

18. Fatty acid synthase  n C80   lumped reaction (FAS80_L), EC 2.3.1.85
   Acetyl-CoA + 8 H+ + 3 Malonyl CoA + 6 NADPH -> 3 CO_2 + 4 CoA + 2 H_2O + 6 NADP+ + Octanoate (n-C8:0)  (cytosol)
   Genes: WP_019921568.1 or WP_056137390.1

19. Fatty acid synthase  n C100 (FAS100), EC 2.3.1.85
   3 H+ + Malonyl CoA + 2 NADPH + Octanoate (n-C8:0) -> CO_2 + CoA + Decanoate (n-C10:0) + H_2O + 2 NADP+  (cytosol)
   Genes: WP_019921568.1 or WP_056137390.1

20. Fatty acid synthase  n C120 (FAS120), EC 2.3.1.85
   Decanoate (n-C10:0) + 3 H+ + Malonyl CoA + 2 NADPH -> CO_2 + CoA + Dodecanoate (n-C12:0) + H_2O + 2 NADP+  (cytosol)
   Genes: WP_019921568.1 or WP_056137390.1

21. Acyl-[acyl-carrier-protein] synthetase  (n-C12:0) (AACPS7), EC 6.2.1.
   Acyl carrier protein + ATP + Dodecanoate (n-C12:0) -> AMP + Dodecanoyl-ACP (n-C12:0ACP) + Diphosphate  (cytosol)
   Genes: WP_008449912.1 or WP_056142303.1

22. Fatty acid synthase  n C140 (FAS140), EC 2.3.1.85
   Dodecanoate (n-C12:0) + 3 H+ + Malonyl CoA + 2 NADPH -> CO_2 + CoA + H_2O + 2 NADP+ + Tetradecanoate (n-C14:0)  (cytosol)
   Genes: WP_019921568.1 or WP_056137390.1

23. 3-hydroxyacyl-CoA dehydrogenase (acetoacetyl-CoA) (HACD1), EC 1.1.1.35
   Acetoacetyl-CoA + H+ + NADH <-> (S)-3-Hydroxybutanoyl-CoA + NAD+  (cytosol)
   Genes: WP_056139014.1

24. 3-hydroxyacyl-CoA dehydrogenase (3-oxohexanoyl-CoA) (HACD2), EC 1.1.1.211, 1.1.1.35
   3-Oxohexanoyl-CoA + H+ + NADH <-> (S)-3-Hydroxyhexanoyl-CoA + NAD+  (cytosol)
   Genes: WP_056146932.1

25. 3-hydroxyacyl-CoA dehydrogenase (3-oxooctanoyl-CoA) (HACD3), EC 1.1.1.211, 1.1.1.35
   3-Oxooctanoyl-CoA + H+ + NADH <-> (S)-3-Hydroxyoctanoyl-CoA + NAD+  (cytosol)
   Genes: WP_056146932.1

26. 3-hydroxyacyl-CoA dehydrogenase (3-oxodecanoyl-CoA) (HACD4), EC 1.1.1.211, 1.1.1.35
   3-Oxodecanoyl-CoA + H+ + NADH <-> (S)-3-Hydroxydecanoyl-CoA + NAD+  (cytosol)
   Genes: WP_056146932.1

27. 3-hydroxyacyl-CoA dehydrogenase (3-oxododecanoyl-CoA) (HACD5), EC 1.1.1.211, 1.1.1.35
   3-Oxododecanoyl-CoA + H+ + NADH <-> (S)-3-Hydroxydodecanoyl-CoA + NAD+  (cytosol)
   Genes: WP_056146932.1

28. 3-hydroxyacyl-CoA dehydrogenase (3-oxotetradecanoyl-CoA) (HACD6), EC 1.1.1.211, 1.1.1.35
   3-Oxotetradecanoyl-CoA + H+ + NADH <-> (S)-3-Hydroxytetradecanoyl-CoA + NAD+  (cytosol)
   Genes: WP_056146932.1

29. 3-hydroxyacyl-CoA dehydrogenase (3-oxohexadecanoyl-CoA) (HACD7), EC 1.1.1.211, 1.1.1.35
   3-Oxohexadecanoyl-CoA + H+ + NADH <-> (S)-3-Hydroxyhexadecanoyl-CoA + NAD+  (cytosol)
   Genes: WP_056146932.1

30. 3 hydroxyacyl CoA dehydrogenase  2 Methylacetoacetyl CoA (HACD9), EC 1.1.1.178, 1.1.1.35
   (S)-3-Hydroxy-2-methylbutyryl-CoA + NAD+ <-> 2-Methyl-3-acetoacetyl-CoA + H+ + NADH  (cytosol)
   Genes: WP_056139014.1 or WP_056142476.1 or WP_056146932.1

31. 3-hydroxyadipyl-CoA dehydrogenase (NAD+) (HADPCOADH3), EC 1.1.1.157, 1.1.1.35
   (3S)-3-Hydroxyadipyl-CoA + NAD+ <-> H+ + NADH + 3-Oxoadipyl-CoA  (cytosol)
   Genes: WP_056137860.1

32. B-ketoacyl synthetase (octadecanoate) (KAS13), EC 2.3.1.41
   Acetyl-CoA + 23 H+ + 8 Malonyl CoA + 16 NADPH -> 8 CO_2 + 9 CoA + 7 H_2O + 16 NADP+ + Octadecanoate (n-C18:0)  (cytosol)
   Genes: (WP_056139243.1 and WP_056139245.1 and WP_056148586.1) or (WP_056139243.1 and WP_056139245.1 and WP_056145556.1 and WP_056148586.1)

33. B-ketoacyl synthetase (n-C14:0) (KAS2), EC 2.3.1.41
   Acetyl-CoA + 17 H+ + 6 Malonyl CoA + 12 NADPH -> 6 CO_2 + 7 CoA + 5 H_2O + 12 NADP+ + Tetradecanoate (n-C14:0)  (cytosol)
   Genes: (WP_056139243.1 and WP_056139245.1 and WP_056148586.1) or (WP_056139243.1 and WP_056139245.1 and WP_056145556.1 and WP_056148586.1)

34. B-ketoacyl synthetase (palmitate, n-C16:0) (KAS8), EC 2.3.1.41, 2.3.1.85
   Acetyl-CoA + 20 H+ + 7 Malonyl CoA + 14 NADPH -> 7 CO_2 + 8 CoA + 6 H_2O + Hexadecanoate (n-C16:0) + 14 NADP+  (cytosol)
   Genes: (WP_056139243.1 and WP_056139245.1 and WP_056148586.1) or (WP_056139243.1 and WP_056139245.1 and WP_056145556.1 and WP_056148586.1)